A KEGG organism pathway
Organism: Methanothermococcus jasoni (Prokaryotes > Archaea > Methanobacteriota > Methanothermococcus)
Genes are placed on KEGG's reference pathway by orthology. The organism may not use every step.
Only part of this genome's gene assignments is listed here.

## Reactions
  Pyruvate => (S)-2-Acetolactate. (S)-2-Acetolactate + CO2 <=> 2 Pyruvate (R00226, EC 2.2.1.6). Catalysed by acetolactate synthase I/III small subunit: ilvN (Mjas_01620).
  2-Oxobutanoate => (S)-2-Aceto-2-hydroxybutanoate. Pyruvate + 2-Oxobutanoate <=> (S)-2-Aceto-2-hydroxybutanoate + CO2 (R08648, EC 2.2.1.6). Catalysed by acetolactate synthase I/III small subunit: ilvN.
  N-Acetyl-L-glutamate => N-Acetyl-L-glutamate 5-phosphate. ATP + N-Acetyl-L-glutamate <=> ADP + N-Acetyl-L-glutamate 5-phosphate (R02649, EC 2.7.2.8). Catalysed by acetylglutamate kinase: argB (Mjas_08005).
  N-Acetyl-L-glutamate 5-phosphate => N-Acetyl-L-glutamate 5-semialdehyde. N-Acetyl-L-glutamate 5-semialdehyde + Orthophosphate + NADP+ <=> N-Acetyl-L-glutamate 5-phosphate + NADPH + H+ (R03443, EC 1.2.1.38). Catalysed by N-acetyl-gamma-glutamyl-phosphate reductase: argC (Mjas_02660).
  (R)-2-Methylmalate => 2-Methylmaleate. (R)-2-Methylmalate <=> 2-Methylmaleate + H2O (R03896, EC 4.2.1.35). Catalysed by 3-isopropylmalate/(R)-2-methylmalate dehydratase small subunit: Mjas_00665.
  2-Methylmaleate => D-erythro-3-Methylmalate. 2-Methylmaleate + H2O <=> D-erythro-3-Methylmalate (R03898, EC 4.2.1.35). Catalysed by 3-isopropylmalate/(R)-2-methylmalate dehydratase small subunit: Mjas_00665.
  alpha-Isopropylmalate => 2-Isopropylmaleate. alpha-Isopropylmalate <=> 2-Isopropylmaleate + H2O (R03968, EC 4.2.1.33). Catalysed by 3-isopropylmalate/(R)-2-methylmalate dehydratase small subunit: Mjas_00665.
  2-Isopropylmaleate => (2R,3S)-3-Isopropylmalate. (2R,3S)-3-Isopropylmalate <=> 2-Isopropylmaleate + H2O (R04001, EC 4.2.1.33). Catalysed by 3-isopropylmalate/(R)-2-methylmalate dehydratase small subunit: Mjas_00665.
  4-Phospho-L-aspartate => L-Aspartate 4-semialdehyde. L-Aspartate 4-semialdehyde + Orthophosphate + NADP+ <=> 4-Phospho-L-aspartate + NADPH + H+ (R02291, EC 1.2.1.11). Catalysed by aspartate-semialdehyde dehydrogenase: asd (Mjas_03155).
  2-Oxoglutarate => Succinyl-CoA. 2 Reduced ferredoxin + Succinyl-CoA + CO2 + 2 H+ <=> 2 Oxidized ferredoxin + 2-Oxoglutarate + CoA (R01197, EC 1.2.7.11, 1.2.7.3). Catalysed by 2-oxoglutarate/2-oxoacid ferredoxin oxidoreductase subunit beta: Mjas_08200.
  2-Oxoglutarate => Succinyl-CoA. 2-Oxoglutarate + CoA + NAD+ <=> Succinyl-CoA + CO2 + NADH + H+ (R08549, EC 1.2.1.105). Catalysed by dihydrolipoyl dehydrogenase: Mjas_04930.
  2-Oxoadipate => Glutaryl-CoA. 2-Oxoadipate + CoA + NAD+ <=> Glutaryl-CoA + CO2 + NADH + H+ (R01933, EC 1.2.1.-). Catalysed by dihydrolipoyl dehydrogenase: Mjas_04930.
  Pyruvate => Acetyl-CoA. Pyruvate + CoA + NAD+ <=> Acetyl-CoA + CO2 + NADH + H+ (R00209, EC 1.2.1.104). Catalysed by dihydrolipoyl dehydrogenase: Mjas_04930.
  Pyruvate => Acetyl-CoA. 2 Reduced ferredoxin + Acetyl-CoA + CO2 + 2 H+ <=> 2 Oxidized ferredoxin + Pyruvate + CoA (R01196, EC 1.2.7.11). Catalysed by 2-oxoglutarate/2-oxoacid ferredoxin oxidoreductase subunit beta: Mjas_08200.
  3-Methyl-2-oxobutanoic acid => 2-Methylpropanoyl-CoA. 3-Methyl-2-oxobutanoic acid + CoA + NAD+ <=> 2-Methylpropanoyl-CoA + CO2 + NADH + H+ (R01210, EC 1.2.1.25). Catalysed by dihydrolipoyl dehydrogenase: Mjas_04930.
  (S)-3-Methyl-2-oxopentanoic acid => (S)-2-Methylbutanoyl-CoA. (S)-3-Methyl-2-oxopentanoic acid + CoA + NAD+ <=> (S)-2-Methylbutanoyl-CoA + CO2 + NADH + H+ (R03171, EC 1.2.1.25). Catalysed by dihydrolipoyl dehydrogenase: Mjas_04930.
  alpha-Isopropylmalate => (2R,3S)-3-Isopropylmalate. (2R,3S)-3-Isopropylmalate <=> alpha-Isopropylmalate (R10170, EC 4.2.1.33). Catalysed by 3-isopropylmalate/(R)-2-methylmalate dehydratase small subunit: Mjas_00665.
  4-Methyl-2-oxopentanoate => 3-Methylbutanoyl-CoA. 4-Methyl-2-oxopentanoate + CoA + NAD+ <=> 3-Methylbutanoyl-CoA + CO2 + NADH + H+ (R01651, EC 1.2.1.25). Catalysed by dihydrolipoyl dehydrogenase: Mjas_04930.

This pathway is 2-Oxocarboxylic acid metabolism - Methanothermococcus jasoni.
KEGG pathway meax01210
Class: Pathway map

2-Oxocarboxylic acids, also called 2-oxo acids and alpha-keto acids, are the most elementary set of metabolites that includes pyruvate (2-oxopropanoate), 2-oxobutanoate, oxaloacetate (2-oxosuccinate) and 2-oxoglutarate. This diagram illustrates the architecture of chain extension and modification reaction modules for 2-oxocarboxylic acids. The chain extension module RM001 is a tricarboxylic pathway where acetyl-CoA derived carbon is used to extend the chain length by one. The chain modification modules RM002 (including RM032) and RM033, together with a reductive amination step (RC00006 or RC00036), generate basic and branched-chain amino acids, respectively. The modification module RM030 is used in the biosynthesis of glucosinolates, a class of plant secondary metabolites, for conversion to oxime followed by addition of thio-glucose moiety. Furthermore, the chain extension from 2-oxoadipate to 2-oxosuberate is followed by coenzyme B biosynthesis in methonogenic archaea.
